Path2Models BMID000000142678: Nitrogen metabolism
Organism: Desulfovibrio hydrothermalis AM13 = DSM 14728
6 reactions and 11 genes.
The model assigns no subsystems; reactions are grouped by the KEGG pathway of their KEGG reaction, so a group may be only a fragment of its pathway. Arrows are two-way because the pipeline did not curate directions.

1. L-Glutamate:ammonia ligase (ADP-forming) (MNXR32767_i), EC 6.3.1.2
   H(+) + L-glutamine zwitterion + ADP + phosphate <-> NH4(+) + ATP + L-glutamate  (intracellular)
   Genes: DESAM_20775 or DESAM_21946

2. L-Glutamate:NADP+ oxidoreductase (transaminating) (MNXR31609_i), EC 1.4.1.13
   H(+) + 2-oxoglutarate + L-glutamine zwitterion + NADPH <-> NADP(+) + 2 L-glutamate  (intracellular)
   Genes: DESAM_21035 or DESAM_21204 or DESAM_10074 or DESAM_20796 or DESAM_21103 or DESAM_20295 or DESAM_20696 or DESAM_20962

3. L-glutamate:NAD+ oxidoreductase (transaminating) (MNXR31608_i), EC 1.4.1.14
   H(+) + NADH(2-) + 2-oxoglutarate + L-glutamine zwitterion <-> NAD(+) + 2 L-glutamate  (intracellular)
   Genes: DESAM_21035 or DESAM_21204 or DESAM_10074 or DESAM_20796 or DESAM_21103 or DESAM_20295 or DESAM_20696 or DESAM_20962

4. L-Glutamate:NADP+ oxidoreductase (deaminating) (MNXR33333_i), EC 1.4.1.13, 1.4.1.2, 1.4.1.3, 1.4.1.4
   H2O + NADP(+) + L-glutamate <-> H(+) + NH4(+) + 2-oxoglutarate + NADPH  (intracellular)
   Genes: DESAM_10074 or DESAM_20796 or DESAM_21035 or DESAM_21103 or DESAM_21204

5. L-glutamate:NAD+ oxidoreductase (deaminating) (MNXR32818_i), EC 1.4.1.2, 1.4.1.3, 1.4.1.4
   H2O + NAD(+) + L-glutamate <-> H(+) + NADH(2-) + NH4(+) + 2-oxoglutarate  (intracellular)
   Genes: DESAM_10074 or DESAM_20796 or DESAM_21035 or DESAM_21103 or DESAM_21204

6. carbonate hydro-lyase (carbon-dioxide-forming) (MNXR2856_i), EC 1.6.5.4, 4.2.1.1
   H(+) + bicarbonate <-> CO(2) + H2O  (intracellular)
   Genes: DESAM_20870